A KEGG organism pathway
Organism: Lachancea thermotolerans (Eukaryotes > Fungi > Ascomycetes > Saccharomycetes) (part 7 of 8)
Derived from the reference map by orthology, which does not show that the pathway is active here.

Further reactions:
Nicotinate D-ribonucleoside <=> Nicotinate. Nicotinate D-ribonucleoside + Orthophosphate <=> Nicotinate + alpha-D-Ribose 1-phosphate + H+ (R02295, EC 2.4.2.1). Catalysed by purine-nucleoside phosphorylase: KLTH0H01540g.
Nicotinate D-ribonucleoside <=> Nicotinate. Nicotinate D-ribonucleoside + H2O <=> Nicotinate + D-Ribose (R10046, EC 3.2.2.3). Catalysed by uridine nucleosidase: KLTH0G02860g.
Nicotinate D-ribonucleotide <=> Nicotinate D-ribonucleoside. Nicotinate D-ribonucleotide + ADP <=> Nicotinate D-ribonucleoside + ATP (R03347, EC 2.7.1.173). Catalysed by nicotinamide/nicotinate riboside kinase: KLTH0B05434g.
NAD+ <=> NADP+. ATP + NAD+ <=> ADP + NADP+ (R00104, EC 2.7.1.23). Catalysed by NAD+ kinase: KLTH0C03322g.
NAD+ <=> Nicotinamide. NAD+ + Histone N6-acetyl-L-lysine + H2O <=> Nicotinamide + Histone-L-lysine + O-Acetyl-ADP-ribose + H+ (R10633, EC 2.3.1.286). Catalysed by NAD-dependent protein deacetylase SIR2: KLTH0A02596g, KLTH0C08690g, KLTH0F08514g, KLTH0G05720g; NAD-dependent protein deacetylase sirtuin 5: KLTH0A03300g.
NAD+ <=> Nicotinamide. NAD+ + Protein N6-acetyl-L-lysine + H2O <=> Nicotinamide + Protein lysine + O-Acetyl-ADP-ribose + H+ (R10634, EC 2.3.1.286). Catalysed by NAD-dependent protein deacetylase SIR2: KLTH0A02596g, KLTH0C08690g, KLTH0F08514g, KLTH0G05720g; NAD-dependent protein deacetylase sirtuin 5: KLTH0A03300g.
dGDP <=> dGTP. dGTP + Pyruvate <=> dGDP + Phosphoenolpyruvate (R01858, EC 2.7.1.40). Catalysed by pyruvate kinase: KLTH0D01496g.
dGDP <=> dGMP. ATP + dGMP <=> ADP + dGDP (R02090, EC 2.7.4.8). Catalysed by guanylate kinase: KLTH0G04796g.
dCDP <=> dCMP. ATP + dCMP <=> ADP + dCDP (R01665, EC 2.7.4.14). Catalysed by UMP-CMP kinase: KLTH0C00528g.
Oxalate <=> Oxalyl-CoA. ATP + Oxalate + CoA <=> AMP + Diphosphate + Oxalyl-CoA (R01558, EC 6.2.1.8). Catalysed by oxalate---CoA ligase: KLTH0H06490g.
4-Guanidinobutanamide <=> 4-Guanidinobutanoate. 4-Guanidinobutanamide + H2O <=> 4-Guanidinobutanoate + Ammonia (R03180, EC 3.5.1.4). Catalysed by amidase: KLTH0B10472g, KLTH0C04796g.
D-Arginine <=> 5-Guanidino-2-oxopentanoate. D-Arginine + H2O + Oxygen <=> 5-Guanidino-2-oxopentanoate + Ammonia + Hydrogen peroxide (R02923, EC 1.4.3.3). Catalysed by D-amino-acid oxidase: KLTH0A02772g, KLTH0H13090g.
Pyridoxal phosphate <=> Pyridoxamine phosphate. Pyridoxamine phosphate + H2O + Oxygen <=> Pyridoxal phosphate + Ammonia + Hydrogen peroxide (R00277, EC 1.4.3.5). Catalysed by pyridoxamine 5'-phosphate oxidase: KLTH0C08272g, KLTH0H08998g.
Pyridoxamine phosphate <=> Pyridoxamine. ATP + Pyridoxamine <=> ADP + Pyridoxamine phosphate (R02493, EC 2.7.1.35). Catalysed by pyridoxine kinase: KLTH0A06600g, KLTH0H14586g.
D-Gluconic acid <=> 6-Phospho-D-gluconate. ATP + D-Gluconic acid <=> ADP + 6-Phospho-D-gluconate (R01737, EC 2.7.1.12). Catalysed by gluconokinase: KLTH0E11132g.
O-Phospho-L-serine <=> L-Cysteine. O-Phospho-L-serine + Hydrogen sulfide <=> L-Cysteine + Orthophosphate (R07274, EC 2.5.1.47). Catalysed by cysteine synthase: KLTH0E08800g, KLTH0H10846g.
Thiamine <=> 5-(2-Hydroxyethyl)-4-methylthiazole + 4-Amino-5-hydroxymethyl-2-methylpyrimidine. Thiamine + H2O <=> 4-Amino-5-hydroxymethyl-2-methylpyrimidine + 5-(2-Hydroxyethyl)-4-methylthiazole + H+ (R02133, EC 3.5.99.2). Catalysed by hydroxymethylpyrimidine/phosphomethylpyrimidine kinase / thiaminase: KLTH0F06732g.
4-Amino-5-aminomethyl-2-methylpyrimidine <=> 4-Amino-5-hydroxymethyl-2-methylpyrimidine. 4-Amino-5-aminomethyl-2-methylpyrimidine + H2O <=> 4-Amino-5-hydroxymethyl-2-methylpyrimidine + Ammonia (R09993, EC 3.5.99.2). Catalysed by hydroxymethylpyrimidine/phosphomethylpyrimidine kinase / thiaminase: KLTH0F06732g.
Androstenedione <=> 5alpha-Androstane-3,17-dione. 5alpha-Androstane-3,17-dione + NADP+ <=> Androstenedione + NADPH + H+ (R10242, EC 1.3.1.22). Catalysed by 3-oxo-5-alpha-steroid 4-dehydrogenase 3 / polyprenol reductase: KLTH0A04312g.
Estrone <=> Estradiol-17beta. Estradiol-17beta + NAD+ <=> Estrone + NADH + H+ (R02352, EC 1.1.1.62). Catalysed by 17beta-estradiol 17-dehydrogenase / very-long-chain 3-oxoacyl-CoA reductase: KLTH0E11902g.
Estriol <=> 16alpha-Hydroxyestrone. Estriol + NAD+ <=> 16alpha-Hydroxyestrone + NADH + H+ (R04681, EC 1.1.1.62). Catalysed by 17beta-estradiol 17-dehydrogenase / very-long-chain 3-oxoacyl-CoA reductase: KLTH0E11902g.
Estriol <=> 16alpha-Hydroxyestrone. Estriol + NADP+ <=> 16alpha-Hydroxyestrone + NADPH + H+ (R04682, EC 1.1.1.62). Catalysed by 17beta-estradiol 17-dehydrogenase / very-long-chain 3-oxoacyl-CoA reductase: KLTH0E11902g.
Estrone <=> Estradiol-17beta. Estradiol-17beta + NADP+ <=> Estrone + NADPH + H+ (R02353, EC 1.1.1.62). Catalysed by 17beta-estradiol 17-dehydrogenase / very-long-chain 3-oxoacyl-CoA reductase: KLTH0E11902g.
dTMP <=> dTDP. dTDP + H2O <=> dTMP + Orthophosphate (R02092, EC 3.6.1.5). Catalysed by Golgi apyrase: KLTH0F13178g.
dTDP <=> dTTP. dTTP + H2O <=> dTDP + Orthophosphate (R02095, EC 3.6.1.5). Catalysed by Golgi apyrase: KLTH0F13178g.
dTTP <=> dTMP. dTTP + H2O <=> dTMP + Diphosphate (R11323, EC 3.6.1.-). Catalysed by nucleoside triphosphate pyrophosphatase: KLTH0D09240g.
Thymidine <=> dTMP. dTMP + H2O <=> Thymidine + Orthophosphate (R01569, EC 3.1.3.89). Catalysed by 5'-deoxynucleotidase: KLTH0H05654g.
7,8-Diaminononanoate <=> 8-Amino-7-(carboxyamino)nonanoate. 7,8-Diaminononanoate + CO2 <=> 8-Amino-7-(carboxyamino)nonanoate (R12933, EC 6.3.3.3). Catalysed by dethiobiotin synthetase: KLTH0E00594g.
Biotin <=> Biotinyl-5'-AMP. ATP + Biotin <=> Diphosphate + Biotinyl-5'-AMP (R01074, EC 6.3.4.10, 6.3.4.11, 6.3.4.15, 6.3.4.9). Catalysed by biotin---protein ligase: KLTH0H02024g.
Biotinyl-5'-AMP <=> Holo-[carboxylase]. Biotinyl-5'-AMP + Apo-[carboxylase] <=> AMP + Holo-[carboxylase] (R05145, EC 6.3.4.10, 6.3.4.11, 6.3.4.15, 6.3.4.9). Catalysed by biotin---protein ligase: KLTH0H02024g.
(S)-Ureidoglycolate <=> Urea. (S)-Ureidoglycolate <=> Glyoxylate + Urea (R00776, EC 4.3.2.3). Catalysed by ureidoglycolate lyase: KLTH0E13772g.
Urea <=> Urea-1-carboxylate. ATP + Urea + HCO3- <=> ADP + Orthophosphate + Urea-1-carboxylate (R00774, EC 6.3.4.6). Catalysed by urea carboxylase / allophanate hydrolase: KLTH0E12078g.
Urea-1-carboxylate <=> CO2. Urea-1-carboxylate + H2O <=> 2 CO2 + 2 Ammonia (R00005, EC 3.5.1.54). Catalysed by urea carboxylase / allophanate hydrolase: KLTH0E12078g.
HCO3- <=> CO2. HCO3- + H+ <=> CO2 + H2O (R10092, EC 4.2.1.1). Catalysed by carbonic anhydrase: KLTH0G10120g.
Starch <=> alpha-D-Glucose. Starch + H2O <=> D-Glucose + Starch (R01790, EC 3.2.1.3). Catalysed by glucoamylase: KLTH0G10142g.
4a-Hydroxytetrahydrobiopterin <=> Dihydrobiopterin. 4a-Hydroxytetrahydrobiopterin <=> Dihydrobiopterin + H2O (R04734, EC 4.2.1.96). Catalysed by 4a-hydroxytetrahydrobiopterin dehydratase: KLTH0D07480g.
Tetrahydrobiopterin <=> 7,8-Dihydrobiopterin. Tetrahydrobiopterin + NADP+ <=> 7,8-Dihydrobiopterin + NADPH + H+ (R11765, EC 1.5.1.3). Catalysed by dihydrofolate reductase: KLTH0D10802g.
Tyramine <=> 4-Hydroxyphenylacetaldehyde. Tyramine + H2O + Oxygen <=> 4-Hydroxyphenylacetaldehyde + Ammonia + Hydrogen peroxide (R02382, EC 1.4.3.21). Catalysed by primary-amine oxidase: KLTH0D06996g.
Very-long-chain acyl-CoA <=> Very-long-chain trans-2,3-dehydroacyl-CoA. Very-long-chain acyl-CoA + NADP+ <=> Very-long-chain trans-2,3-dehydroacyl-CoA + NADPH + H+ (R10828, EC 1.3.1.93). Catalysed by very-long-chain enoyl-CoA reductase: KLTH0E15950g.
1,3-Diaminopropane <=> 3-Aminopropanal. 1,3-Diaminopropane + Oxygen + H2O <=> 3-Aminopropanal + Ammonia + Hydrogen peroxide (R03139, EC 1.4.3.21). Catalysed by primary-amine oxidase: KLTH0D06996g.
Sphinganine <=> Sphinganine 1-phosphate. ATP + Sphinganine <=> ADP + Sphinganine 1-phosphate (R02976, EC 2.7.1.91). Catalysed by sphingosine kinase: KLTH0C10406g.
Sphinganine 1-phosphate <=> Ethanolamine phosphate. Sphinganine 1-phosphate <=> Ethanolamine phosphate + Hexadecanal (R02464, EC 4.1.2.27). Catalysed by sphinganine-1-phosphate aldolase: KLTH0G06182g.
Sphinganine <=> Dihydroceramide. Dihydroceramide + H2O <=> Fatty acid + Sphinganine (R06518, EC 3.5.1.23). Catalysed by dihydroceramidase: KLTH0E13112g.
Dihydroceramide <=> Phytoceramide. Dihydroceramide + 2 Ferrocytochrome b5 + Oxygen + 2 H+ <=> Phytoceramide + 2 Ferricytochrome b5 + H2O (R06526, EC 1.14.18.5). Catalysed by sphinganine C4-monooxygenase: KLTH0G06094g.
Sphinganine <=> Sphinganine 1-phosphate. Sphinganine 1-phosphate + H2O <=> Sphinganine + Orthophosphate (R06520, EC 3.1.3.4, 3.1.3.-). Catalysed by dihydrosphingosine 1-phosphate phosphatase: KLTH0F05742g.
Sphinganine <=> Phytosphingosine. Sphinganine + 2 Ferrocytochrome b5 + Oxygen + 2 H+ <=> Phytosphingosine + 2 Ferricytochrome b5 + H2O (R06525, EC 1.14.18.5). Catalysed by sphinganine C4-monooxygenase: KLTH0G06094g.
Phytosphingosine <=> Phytoceramide. C26-CoA + Phytosphingosine <=> CoA + Phytoceramide (R06527, EC 2.3.1.297). Catalysed by very-long-chain ceramide synthase: KLTH0D06116g, KLTH0G10582g.
N-Acylsphingosine <=> Sphingomyelin. Sphingomyelin + H2O <=> N-Acylsphingosine + Choline phosphate (R02541, EC 3.1.4.12). Catalysed by sphingomyelin phosphodiesterase: KLTH0E00638g; sphingomyelin phosphodiesterase 2: KLTH0F02090g.
S-(Hydroxymethyl)glutathione <=> S-Formylglutathione. S-(Hydroxymethyl)glutathione + NAD+ <=> S-Formylglutathione + NADH + H+ (R06983, EC 1.1.1.284). Catalysed by S-(hydroxymethyl)glutathione dehydrogenase / alcohol dehydrogenase: KLTH0H01254g.
S-Formylglutathione <=> Formate. S-Formylglutathione + H2O <=> Formate + Glutathione (R00527, EC 3.1.2.12). Catalysed by S-formylglutathione hydrolase: KLTH0H10956g.
Dopamine <=> 3,4-Dihydroxyphenylacetaldehyde. Dopamine + H2O + Oxygen <=> 3,4-Dihydroxyphenylacetaldehyde + Ammonia + Hydrogen peroxide (R04300, EC 1.4.3.21). Catalysed by primary-amine oxidase: KLTH0D06996g.
5-Oxoproline <=> L-Glutamate. ATP + 5-Oxoproline + 2 H2O <=> ADP + Orthophosphate + L-Glutamate (R00251, EC 3.5.2.9). Catalysed by 5-oxoprolinase (ATP-hydrolysing): KLTH0B10032g, KLTH0E00484g.
Propanoate <=> Propanoyl-CoA. ATP + Propanoate + CoA <=> AMP + Diphosphate + Propanoyl-CoA (R00925, EC 6.2.1.1). Catalysed by acetyl-CoA synthetase: KLTH0G11198g.
D-Tagatose 6-phosphate <=> D-Tagatose 1,6-bisphosphate. D-Tagatose 6-phosphate + ATP <=> D-Tagatose 1,6-bisphosphate + ADP (R03236, EC 2.7.1.11). Catalysed by 6-phosphofructokinase 1: KLTH0A05874g, KLTH0B04576g.
D-Tagatose 6-phosphate <=> D-Tagatose 1,6-bisphosphate. CTP + D-Tagatose 6-phosphate <=> CDP + D-Tagatose 1,6-bisphosphate (R03237, EC 2.7.1.11). Catalysed by 6-phosphofructokinase 1: KLTH0A05874g, KLTH0B04576g.
D-Tagatose 6-phosphate <=> D-Tagatose 1,6-bisphosphate. UTP + D-Tagatose 6-phosphate <=> UDP + D-Tagatose 1,6-bisphosphate (R03238, EC 2.7.1.11). Catalysed by 6-phosphofructokinase 1: KLTH0A05874g, KLTH0B04576g.
D-Tagatose 6-phosphate <=> D-Tagatose 1,6-bisphosphate. ITP + D-Tagatose 6-phosphate <=> IDP + D-Tagatose 1,6-bisphosphate (R03239, EC 2.7.1.11). Catalysed by 6-phosphofructokinase 1: KLTH0A05874g, KLTH0B04576g.
myo-Inositol 4-phosphate <=> myo-Inositol. myo-Inositol 4-phosphate + H2O <=> myo-Inositol + Orthophosphate (R01186, EC 3.1.3.25). Catalysed by myo-inositol-1(or 4)-monophosphatase: KLTH0G06556g, KLTH0G06710g.
D-myo-Inositol 1,4,5-trisphosphate <=> 1D-myo-Inositol 1,4,5,6-tetrakisphosphate. ATP + D-myo-Inositol 1,4,5-trisphosphate <=> ADP + 1D-myo-Inositol 1,4,5,6-tetrakisphosphate (R05800, EC 2.7.1.151). Catalysed by inositol-polyphosphate multikinase: KLTH0F09086g.
1D-myo-Inositol 1,4,5,6-tetrakisphosphate <=> 1D-myo-Inositol 1,3,4,5,6-pentakisphosphate. ATP + 1D-myo-Inositol 1,4,5,6-tetrakisphosphate <=> ADP + 1D-myo-Inositol 1,3,4,5,6-pentakisphosphate (R05801, EC 2.7.1.151). Catalysed by inositol-polyphosphate multikinase: KLTH0F09086g.
Glycerone <=> Glycerol. Glycerol + NADP+ <=> Glycerone + NADPH + H+ (R01039, EC 1.1.1.156). Catalysed by glycerol 2-dehydrogenase (NADP+): KLTH0E15532g, KLTH0F16060g.
4-Aminobutyraldehyde <=> 4-Aminobutanoate. 4-Aminobutyraldehyde + NADP+ + H2O <=> 4-Aminobutanoate + NADPH + H+ (R01986, EC 1.2.1.3). Catalysed by aldehyde dehydrogenase (NAD+): KLTH0A04796g, KLTH0D00682g, KLTH0D04576g, KLTH0E12210g, KLTH0F09658g, KLTH0F09680g.
4-Aminobutyraldehyde <=> 4-Aminobutanoate. 4-Aminobutyraldehyde + NAD+ + H2O <=> 4-Aminobutanoate + NADH + H+ (R02549, EC 1.2.1.3). Catalysed by aldehyde dehydrogenase (NAD+): KLTH0A04796g, KLTH0D00682g, KLTH0D04576g, KLTH0E12210g, KLTH0F09658g, KLTH0F09680g.
N-Methylputrescine <=> 1-Methylpyrrolinium. N-Methylputrescine + Oxygen + H+ <=> 1-Methylpyrrolinium + Hydrogen peroxide + Ammonia (R04027, EC 1.4.3.21). Catalysed by primary-amine oxidase: KLTH0D06996g.
Spermidine <=> Spermine. S-Adenosylmethioninamine + Spermidine <=> 5'-Methylthioadenosine + Spermine (R02869, EC 2.5.1.22). Catalysed by spermine synthase: KLTH0G11484g.
Spermidine <=> Putrescine. Spermidine + Oxygen + H2O <=> Putrescine + 3-Aminopropanal + Hydrogen peroxide (R09077, EC 1.5.3.17). Catalysed by polyamine oxidase: KLTH0D07942g.
5-Hydroxy-L-tryptophan <=> 5-Hydroxy-N-formylkynurenine. 5-Hydroxy-L-tryptophan + Oxygen <=> 5-Hydroxy-N-formylkynurenine (R02702, EC 1.13.11.52). Catalysed by indoleamine 2,3-dioxygenase: KLTH0C05412g.
5-Hydroxy-N-formylkynurenine <=> 5-Hydroxykynurenine. 5-Hydroxy-N-formylkynurenine + H2O <=> 5-Hydroxykynurenine + Formate (R04911, EC 3.5.1.9). Catalysed by kynurenine formamidase: KLTH0G03938g.
3,4-Dihydroxymandelaldehyde <=> 3,4-Dihydroxyphenylethyleneglycol. 3,4-Dihydroxyphenylethyleneglycol + NAD+ <=> 3,4-Dihydroxymandelaldehyde + NADH + H+ (R04880, EC 1.1.1.1). Catalysed by S-(hydroxymethyl)glutathione dehydrogenase / alcohol dehydrogenase: KLTH0H01254g; alcohol dehydrogenase, propanol-preferring: KLTH0A00418g, KLTH0D05588g, KLTH0E05588g, KLTH0G15686g.
Creatinine <=> N-Methylhydantoin. Creatinine + H2O <=> N-Methylhydantoin + Ammonia (R02922, EC 3.5.4.21). Catalysed by cytosine/creatinine deaminase: KLTH0E15290g.
L-Glutamate 5-semialdehyde <=> L-Glutamate. L-Glutamate 5-semialdehyde + NAD+ + H2O <=> L-Glutamate + NADH + H+ (R00245, EC 1.2.1.88). Catalysed by 1-pyrroline-5-carboxylate dehydrogenase: KLTH0G06226g.
L-Glutamate 5-semialdehyde <=> N-Acetyl-L-glutamate 5-semialdehyde. Acetyl-CoA + L-Glutamate 5-semialdehyde <=> CoA + N-Acetyl-L-glutamate 5-semialdehyde (R12085, EC 2.3.1.271). Catalysed by L-glutamate-5-semialdehyde N-acetyltransferase: KLTH0D10934g.
3'-Phosphoadenylyl sulfate <=> Adenylyl sulfate. 3'-Phosphoadenylyl sulfate + H2O <=> Adenylyl sulfate + Orthophosphate (R00508, EC 3.1.3.7). Catalysed by 3'(2'), 5'-bisphosphate nucleotidase: KLTH0C08822g.
Raffinose <=> Melibiose. Raffinose + H2O <=> Melibiose + D-Fructose (R02410, EC 3.2.1.26). Catalysed by beta-fructofuranosidase: KLTH0C03278g.
Stachyose <=> D-Gal alpha 1->6D-Gal alpha 1->6D-Glucose. Stachyose + H2O <=> D-Gal alpha 1->6D-Gal alpha 1->6D-Glucose + D-Fructose (R03635, EC 3.2.1.26). Catalysed by beta-fructofuranosidase: KLTH0C03278g.
sn-Glycerol 3-phosphate <=> Glycerol. sn-Glycerol 3-phosphate + H2O <=> Glycerol + Orthophosphate (R00841, EC 3.1.3.21). Catalysed by glycerol-1-phosphatase: KLTH0A04356g, KLTH0A04378g.
sn-Glycerol 3-phosphate <=> Glycerone phosphate. sn-Glycerol 3-phosphate + NAD+ <=> Glycerone phosphate + NADH + H+ (R00842, EC 1.1.1.8). Catalysed by glycerol-3-phosphate dehydrogenase (NAD+): KLTH0F06622g.
sn-Glycerol 3-phosphate <=> Glycerol. ATP + Glycerol <=> ADP + sn-Glycerol 3-phosphate (R00847, EC 2.7.1.30). Catalysed by glycerol kinase: KLTH0E05654g.
sn-Glycerol 3-phosphate <=> Glycerone phosphate. sn-Glycerol 3-phosphate + FAD <=> Glycerone phosphate + FADH2 (R00848, EC 1.1.5.3). Catalysed by glycerol-3-phosphate dehydrogenase: KLTH0E00836g.
1-Acyl-sn-glycerol 3-phosphate <=> Acylglycerone phosphate. 1-Acyl-sn-glycerol 3-phosphate + NADP+ <=> Acylglycerone phosphate + NADPH + H+ (R02756, EC 1.1.1.101). Catalysed by 1-acylglycerone phosphate reductase: KLTH0G09284g.
O-Alkylglycerone phosphate <=> 1-Alkyl-sn-glycero-3-phosphate. 1-Alkyl-sn-glycero-3-phosphate + NADP+ <=> O-Alkylglycerone phosphate + NADPH + H+ (R04360, EC 1.1.1.101). Catalysed by 1-acylglycerone phosphate reductase: KLTH0G09284g.
1-Alkyl-2-acetyl-sn-glycerol <=> 2-Acetyl-1-alkyl-sn-glycero-3-phosphocholine. CDP-choline + 1-Alkyl-2-acetyl-sn-glycerol <=> CMP + 2-Acetyl-1-alkyl-sn-glycero-3-phosphocholine (R04321, EC 2.7.8.2). Catalysed by diacylglycerol cholinephosphotransferase: KLTH0B05478g.
2-Acetyl-1-alkyl-sn-glycero-3-phosphocholine <=> 1-Organyl-2-lyso-sn-glycero-3-phosphocholine. Acetyl-CoA + 1-Organyl-2-lyso-sn-glycero-3-phosphocholine <=> CoA + 2-Acetyl-1-alkyl-sn-glycero-3-phosphocholine (R03437, EC 2.3.1.67). Catalysed by lysophospholipid acyltransferase: KLTH0G15422g.
1-Organyl-2-lyso-sn-glycero-3-phosphocholine <=> 1-Radyl-2-acyl-sn-glycero-3-phosphocholine. 1-Radyl-2-acyl-sn-glycero-3-phosphocholine + H2O <=> 1-Organyl-2-lyso-sn-glycero-3-phosphocholine + Carboxylate (R07387, EC 3.1.1.4). Catalysed by TAG lipase / steryl ester hydrolase / phospholipase A2 / LPA acyltransferase: KLTH0F18172g.
2-Acetyl-1-alkyl-sn-glycero-3-phosphocholine <=> 1-Organyl-2-lyso-sn-glycero-3-phosphocholine. 2-Acetyl-1-alkyl-sn-glycero-3-phosphocholine + H2O <=> 1-Organyl-2-lyso-sn-glycero-3-phosphocholine + Acetate (R04452, EC 3.1.1.47). Catalysed by platelet-activating factor acetylhydrolase IB subunit alpha: KLTH0D12188g.
1,2-Diacyl-sn-glycerol <=> Triacylglycerol. Phospholipid + 1,2-Diacyl-sn-glycerol <=> Lysophospholipid + Triacylglycerol (R05333, EC 2.3.1.158). Catalysed by phospholipid:diacylglycerol acyltransferase: KLTH0A05742g.
1,2-Diacyl-sn-glycerol <=> Phosphatidate. CTP + 1,2-Diacyl-sn-glycerol <=> CDP + Phosphatidate (R09944, EC 2.7.1.174). Catalysed by diacylglycerol kinase (CTP): KLTH0H15356g.
cis-4-Hydroxy-D-proline <=> 1-Pyrroline-4-hydroxy-2-carboxylate. cis-4-Hydroxy-D-proline + Oxygen <=> 1-Pyrroline-4-hydroxy-2-carboxylate + Hydrogen peroxide (R04221, EC 1.4.3.3). Catalysed by D-amino-acid oxidase: KLTH0A02772g, KLTH0H13090g.
3-(Methylthio)propanoate <=> 1,2-Dihydroxy-5-(methylthio)pent-1-en-3-one. 1,2-Dihydroxy-5-(methylthio)pent-1-en-3-one + Oxygen <=> 3-(Methylthio)propanoate + Formate + CO (R07363, EC 1.13.11.53). Catalysed by 1,2-dihydroxy-3-keto-5-methylthiopentene dioxygenase: KLTH0F12408g.
Phytic acid <=> 1-Diphosinositol pentakisphosphate. ATP + Phytic acid <=> ADP + 1-Diphosinositol pentakisphosphate (R05799, EC 2.7.4.24). Catalysed by inositol-hexakisphosphate/diphosphoinositol-pentakisphosphate 1-kinase: KLTH0D14982g.
1-Diphosinositol pentakisphosphate <=> 1D-myo-Inositol 1,5-bis(diphosphate) 2,3,4,6-tetrakisphosphate. ATP + 1-Diphosinositol pentakisphosphate <=> ADP + 1D-myo-Inositol 1,5-bis(diphosphate) 2,3,4,6-tetrakisphosphate (R10548, EC 2.7.4.21). Catalysed by inositol-hexakisphosphate 5-kinase: KLTH0C08184g.
Phytic acid <=> 5-PP-InsP5. ATP + Phytic acid <=> ADP + 5-PP-InsP5 (R09087, EC 2.7.4.21). Catalysed by inositol-hexakisphosphate 5-kinase: KLTH0C08184g.
5-PP-InsP5 <=> 1D-myo-Inositol 1,5-bis(diphosphate) 2,3,4,6-tetrakisphosphate. ATP + 5-PP-InsP5 <=> ADP + 1D-myo-Inositol 1,5-bis(diphosphate) 2,3,4,6-tetrakisphosphate (R08964, EC 2.7.4.24). Catalysed by inositol-hexakisphosphate/diphosphoinositol-pentakisphosphate 1-kinase: KLTH0D14982g.
1-Acylglycerol <=> 1,2-Diacyl-sn-glycerol. Acyl-CoA + 1-Acylglycerol <=> CoA + 1,2-Diacyl-sn-glycerol (R03755, EC 2.3.1.22). Catalysed by 2-acylglycerol O-acyltransferase 2: KLTH0D11198g.
1-Acylglycerol <=> 1,2-Diacyl-sn-glycerol. 2,3-Dehydroacyl-CoA + 1-Acylglycerol <=> CoA + 1,2-Diacyl-sn-glycerol (R03756, EC 2.3.1.22). Catalysed by 2-acylglycerol O-acyltransferase 2: KLTH0D11198g.
Pectate <=> 4-(4-Deoxy-alpha-D-gluc-4-enuronosyl)-D-galacturonate. Pectate <=> 4-(4-Deoxy-alpha-D-gluc-4-enuronosyl)-D-galacturonate + Pectate (R02361, EC 4.2.2.2). Catalysed by pectate lyase: KLTH0F00132g, KLTH0F19932g.
Phosphatidylethanolamine <=> Phosphatidate. Phosphatidylethanolamine + H2O <=> Ethanolamine + Phosphatidate (R02051, EC 3.1.4.4). Catalysed by phospholipase D1/2: KLTH0E15466g.
CDP-diacylglycerol <=> Phosphatidylglycerophosphate. CDP-diacylglycerol + sn-Glycerol 3-phosphate <=> CMP + Phosphatidylglycerophosphate (R01801, EC 2.7.8.5). Catalysed by CDP-diacylglycerol---glycerol-3-phosphate 3-phosphatidyltransferase: KLTH0H12430g.
Phosphatidylglycerophosphate <=> Phosphatidylglycerol. Phosphatidylglycerophosphate + H2O <=> Phosphatidylglycerol + Orthophosphate (R02029, EC 3.1.3.27). Catalysed by phosphatidylglycerophosphatase: KLTH0E02508g.
CDP-diacylglycerol + Phosphatidylglycerol <=> Cardiolipin. Phosphatidylglycerol + CDP-diacylglycerol <=> Cardiolipin + CMP (R02030, EC 2.7.8.41). Catalysed by cardiolipin synthase (CMP-forming): KLTH0H02002g.
D-Glucose 6-phosphate <=> D-Glucose. ATP + D-Glucose <=> ADP + D-Glucose 6-phosphate (R00299, EC 2.7.1.1). Catalysed by hexokinase: KLTH0D16522g, KLTH0F01144g, KLTH0G00440g.
D-Glucose 6-phosphate <=> D-Fructose 6-phosphate (R00771, EC 5.3.1.9). Catalysed by glucose-6-phosphate isomerase: KLTH0E12672g.
D-Ornithine <=> 5-Amino-2-oxopentanoic acid. D-Ornithine + H2O + Oxygen <=> 5-Amino-2-oxopentanoic acid + Ammonia + Hydrogen peroxide (R02457, EC 1.4.3.3). Catalysed by D-amino-acid oxidase: KLTH0A02772g, KLTH0H13090g.
D-Ornithine <=> D-Arginine. D-Arginine + H2O <=> D-Ornithine + Urea (R02458, EC 3.5.3.10). Catalysed by guanidinobutyrase / D-arginase: KLTH0B06006g, KLTH0C07502g.
Glutathione <=> Cys-Gly. Glutathione + H2O <=> Cys-Gly + L-Glutamate (R00494, EC 3.4.19.13). Catalysed by gamma-glutamyltranspeptidase / glutathione hydrolase: KLTH0H07062g.
Cys-Gly <=> Glycine + L-Cysteine. Cys-Gly + H2O <=> L-Cysteine + Glycine (R00899, EC 3.4.13.-). Catalysed by Cys-Gly metallodipeptidase DUG1: KLTH0G00990g.
Glutathione <=> (5-L-Glutamyl)-L-amino acid. Glutathione + L-Amino acid <=> Cys-Gly + (5-L-Glutamyl)-L-amino acid (R01262, EC 2.3.2.2). Catalysed by gamma-glutamyltranspeptidase / glutathione hydrolase: KLTH0H07062g.
Glutathione <=> R-S-Glutathione. RX + Glutathione <=> Halide + R-S-Glutathione (R03522, EC 2.5.1.18). Catalysed by glutathione S-transferase: KLTH0B08360g, KLTH0E16786g.
R-S-Glutathione <=> R-S-Cysteinylglycine. R-S-Glutathione + H2O <=> R-S-Cysteinylglycine + L-Glutamate (R03916, EC 2.3.2.2). Catalysed by gamma-glutamyltranspeptidase / glutathione hydrolase: KLTH0H07062g.
R-S-Cysteinylglycine <=> S-Substituted L-cysteine. R-S-Cysteinylglycine + H2O <=> S-Substituted L-cysteine + Glycine (R04951, EC 3.4.13.-). Catalysed by Cys-Gly metallodipeptidase DUG1: KLTH0G00990g.
Glutathione disulfide <=> Glutathione. 2 Glutathione + NADP+ <=> Glutathione disulfide + NADPH + H+ (R00115, EC 1.8.1.7). Catalysed by glutathione reductase (NADPH): KLTH0E13200g.
Glutathione <=> 5-Oxoproline + Cys-Gly. Glutathione <=> Cys-Gly + 5-Oxoproline (R11861, EC 4.3.2.7). Catalysed by glutathione-specific gamma-glutamylcyclotransferase: KLTH0G14542g.
Glutathione disulfide <=> Glutathione. 2 Glutathione + ROOH <=> Glutathione disulfide + H2O + ROH (R12578, EC 1.11.1.27). Catalysed by glutaredoxin/glutathione-dependent peroxiredoxin: KLTH0C06798g.
Dolichyl diphosphate <=> Dolichyl phosphate. Dolichyl diphosphate + H2O <=> Dolichyl phosphate + Orthophosphate (R01004, EC 3.6.1.43). Catalysed by dolichyldiphosphatase: KLTH0G17622g.
Nitroalkane <=> Nitrite. Ethylnitronate + Oxygen + Reduced FMN <=> Acetaldehyde + Nitrite + FMN + H2O (R00025, EC 1.13.12.16). Catalysed by nitronate monooxygenase: KLTH0C08998g.
P1,P3-Bis(5'-adenosyl) triphosphate <=> ADP. P1,P3-Bis(5'-adenosyl) triphosphate + H2O <=> ADP + AMP (R00187, EC 3.6.1.29). Catalysed by bis(5'-adenosyl)-triphosphatase: KLTH0F07414g.
L-Asparagine <=> L-Aspartate. L-Asparagine + H2O <=> L-Aspartate + Ammonia (R00485, EC 3.5.1.1). Catalysed by L-asparaginase: KLTH0H14960g.
Nitrile <=> Ammonia. Nitrile + 2 H2O <=> Carboxylate + Ammonia (R00540, EC 3.5.5.1). Catalysed by nitrilase: KLTH0E00330g.
L-Asparagine <=> L-Aspartate. ATP + L-Aspartate + L-Glutamine + H2O <=> AMP + Diphosphate + L-Asparagine + L-Glutamate (R00578, EC 6.3.5.4). Catalysed by asparagine synthase (glutamine-hydrolysing): KLTH0F14630g.
ITP <=> IDP. ITP + H2O <=> IDP + Orthophosphate (R00719, EC 3.6.1.5). Catalysed by Golgi apyrase: KLTH0F13178g.
IDP <=> IMP. IDP + H2O <=> IMP + Orthophosphate (R00961, EC 3.6.1.5). Catalysed by Golgi apyrase: KLTH0F13178g.
ITP <=> IMP. ITP + H2O <=> IMP + Diphosphate (R00720, EC 3.6.1.66). Catalysed by XTP/dITP diphosphohydrolase: KLTH0C02376g.
ITP <=> IDP. ATP + IDP <=> ADP + ITP (R00722, EC 2.7.4.6). Catalysed by nucleoside-diphosphate kinase: KLTH0B04004g.
Ethanol <=> Acetaldehyde. Ethanol + NADP+ <=> Acetaldehyde + NADPH + H+ (R00746, EC 1.1.1.2). Catalysed by alcohol dehydrogenase (NADP+): KLTH0B04972g, KLTH0E07964g.
Ethanol <=> Acetaldehyde. Ethanol + NAD+ <=> Acetaldehyde + NADH + H+ (R00754, EC 1.1.1.1). Catalysed by S-(hydroxymethyl)glutathione dehydrogenase / alcohol dehydrogenase: KLTH0H01254g; alcohol dehydrogenase, propanol-preferring: KLTH0A00418g, KLTH0D05588g, KLTH0E05588g, KLTH0G15686g.
2-(alpha-Hydroxyethyl)thiamine diphosphate <=> Acetaldehyde. Acetaldehyde + Thiamin diphosphate <=> 2-(alpha-Hydroxyethyl)thiamine diphosphate (R00755, EC 4.1.1.1). Catalysed by pyruvate decarboxylase: KLTH0B01188g, KLTH0D00418g, KLTH0D08272g, KLTH0E09702g.
Dolichyl phosphate D-mannose <=> GDP-mannose + Dolichyl phosphate. GDP-mannose + Dolichyl phosphate <=> GDP + Dolichyl phosphate D-mannose (R01009, EC 2.4.1.83). Catalysed by dolichol-phosphate mannosyltransferase: KLTH0A00748g.
D-Ribose <=> D-Ribose 5-phosphate. ATP + D-Ribose <=> ADP + D-Ribose 5-phosphate (R01051, EC 2.7.1.15). Catalysed by ribokinase: KLTH0F03696g.
ADP-ribose <=> D-Ribose 5-phosphate. ADP-ribose + H2O <=> AMP + D-Ribose 5-phosphate (R01054, EC 3.6.1.13, 3.6.1.-). Catalysed by ADP-ribose diphosphatase: KLTH0F10472g.
Nicotinamide-beta-riboside <=> Nicotinamide. Nicotinamide-beta-riboside + H2O <=> Nicotinamide + D-Ribose (R01273, EC 3.2.2.3). Catalysed by uridine nucleosidase: KLTH0G02860g.
2-Oxosuccinamate <=> Oxaloacetate. 2-Oxosuccinamate + H2O <=> Oxaloacetate + Ammonia (R00348, EC 3.5.1.3). Catalysed by omega-amidase: KLTH0G17534g.
Acyl-[acyl-carrier protein] <=> trans-2,3-Dehydroacyl-[acyl-carrier protein]. Acyl-[acyl-carrier protein] + NADP+ <=> trans-2,3-Dehydroacyl-[acyl-carrier protein] + NADPH + H+ (R01404, EC 1.3.1.-). Catalysed by fatty acid synthase subunit beta, fungi type: KLTH0D15070g; mitochondrial enoyl-[acyl-carrier protein] reductase / trans-2-enoyl-CoA reductase: KLTH0C09020g.
5-Methylcytosine <=> Thymine. 5-Methylcytosine + H2O <=> Thymine + Ammonia (R01411, EC 3.5.4.1). Catalysed by cytosine/creatinine deaminase: KLTH0E15290g.
D-Arabinono-1,4-lactone <=> D-Arabinose. D-Arabinose + NAD+ <=> D-Arabinono-1,4-lactone + NADH + H+ (R01574, EC 1.1.1.116, 1.1.1.117). Catalysed by D-arabinose 1-dehydrogenase: KLTH0D08844g; D-arabinose 1-dehydrogenase: KLTH0C10010g.
D-Arabinono-1,4-lactone <=> D-Arabinose. D-Arabinose + NADP+ <=> D-Arabinono-1,4-lactone + NADPH + H+ (R01575, EC 1.1.1.117). Catalysed by D-arabinose 1-dehydrogenase: KLTH0C10010g.
D-Arabinono-1,4-lactone <=> Dehydro-D-arabinono-1,4-lactone. D-Arabinono-1,4-lactone + Oxygen <=> Dehydro-D-arabinono-1,4-lactone + Hydrogen peroxide (R02715, EC 1.1.3.37). Catalysed by D-arabinono-1,4-lactone oxidase: KLTH0F06820g.
D-Xylose <=> Xylitol. Xylitol + NADP+ <=> D-Xylose + NADPH + H+ (R01431, EC 1.1.1.307, 1.1.1.431). Catalysed by D-xylose reductase: KLTH0F16610g.
D-Xylose <=> Xylitol. Xylitol + NAD+ <=> D-Xylose + NADH + H+ (R09477, EC 1.1.1.307, 1.1.1.430). Catalysed by D-xylose reductase: KLTH0F16610g.
Deoxycytidine <=> dCMP. dCMP + H2O <=> Deoxycytidine + Orthophosphate (R01664, EC 3.1.3.89). Catalysed by 5'-deoxynucleotidase: KLTH0H05654g.
Pyridoxal <=> Pyridoxine. Pyridoxine + NADP+ <=> Pyridoxal + NADPH + H+ (R01708, EC 1.1.1.65). Catalysed by pyridoxine 4-dehydrogenase: KLTH0D13750g.

The pathway described above: Metabolic pathways - Lachancea thermotolerans
KEGG pathway lth01100
